phaeogem Ectocarpus sp3 FEMALE: formaldehyde oxidation I
Organism: Ectocarpus
4 reactions and 12 genes.

- D-glucopyranose 6-phosphate + NADP+ -> 6-phospho D-glucono-1,5-lactone + NADPH + H+ in the cytosol. D-Glucose-6-phosphate:NADP+ 1-oxoreductase, encoded by (Ecto_sp3_F_contig6550_14608_1 and Ecto_sp3_F_contig31257_9109_1 and Ecto_sp3_F_contig5343_13006_1) or (Ecto_sp3_F_contig8828_16995_1 and Ecto_sp3_F_contig11496_1267_1) or (Ecto_sp3_F_contig2490_7502_1) or (Ecto_sp3_F_contig8828_16995_1) or (Ecto_sp3_F_contig6550_14608_1) or (Ecto_sp3_F_contig5343_13006_1) or (Ecto_sp3_F_contig11496_1267_1) or (Ecto_sp3_F_contig31257_9109_1 and Ecto_sp3_F_contig5343_13006_1).
- 6-phospho D-glucono-1,5-lactone + H2O -> H+ + D-gluconate 6-phosphate in the cytosol. 6-Phospho-D-glucono-1,5-lactone lactonohydrolase, encoded by Ecto_sp3_F_contig8439_16627_1.
- D-gluconate 6-phosphate + NAD+ -> D-ribulose 5-phosphate + CO2 + NADH in the cytosol. rxn11040, encoded by (Ecto_sp3_F_contig500_12486_1) or (Ecto_sp3_F_contig188_5425_1).
- α-D-glucose 6-phosphate <-> β-D-fructofuranose 6-phosphate in the cytosol. beta-D-Glucose 6-phosphate ketol-isomerase, encoded by (Ecto_sp3_F_contig8955_17118_1) or (Ecto_sp3_F_contig14056_2990_1) or (Ecto_sp3_F_contig3185_9248_1) or (Ecto_sp3_F_contig8955_17118_1 and Ecto_sp3_F_contig3185_9248_1).

Genes: Ecto_sp3_F_contig8439_16627_1, Ecto_sp3_F_contig6550_14608_1, Ecto_sp3_F_contig31257_9109_1, Ecto_sp3_F_contig5343_13006_1, Ecto_sp3_F_contig8828_16995_1, Ecto_sp3_F_contig11496_1267_1, Ecto_sp3_F_contig2490_7502_1, Ecto_sp3_F_contig8955_17118_1, Ecto_sp3_F_contig14056_2990_1, Ecto_sp3_F_contig3185_9248_1, Ecto_sp3_F_contig500_12486_1, Ecto_sp3_F_contig188_5425_1